KBase model GCF_000277795.1: Thiamine metabolism
Organism: Mycoplasma wenyonii str. Massachusetts
4 reactions.
The model file names no subsystems; reactions are grouped by the subsystem or pathway that their identifiers have in BiGG, VMH, KEGG or MetaCyc, so a group may be only a fragment of its pathway.

1. ATP:4-methyl-5-(2-hydroxyethyl)-thiazole 2-phosphotransferase (rxn03075_c0), EC 2.7.1.50
   ADP + H+ + 4-Methyl-5--2-phosphoethyl-thiazole → ATP + 4-Methyl-5--2-hydroxyethyl-thiazole  (cytosol)

2. Thiamin hydrolase (rxn01537_c0), EC 3.5.99.2
   H+ + Toxopyrimidine + 4-Methyl-5--2-hydroxyethyl-thiazole → H2O + Thiamin  (cytosol)

3. thiamin diphosphatase, extracellular (rxn09632_c0)
   2 Phosphate + 2 H+ + Thiamin → 2 H2O + TPP  (cytosol)

4. 1-Deoxy-D-xylulose-5-phosphate pyruvate-lyase (carboxylating) (rxn03909_c0), EC 2.2.1.7
   Pyruvate + H+ + Glyceraldehyde3-phosphate → CO2 + 1-deoxy-D-xylulose5-phosphate  (cytosol)